Glycoprotein Metabolism in an organism or community that the file does not name
Subsystem of EhellemATCC50504 (maureencarey/paradigm), a genome-scale metabolic model of an organism or community that the file does not name. It holds 3 reactions and 2 genes.
The model file names no subsystems; reactions are grouped by the subsystem or pathway that their identifiers have in BiGG, VMH, KEGG or MetaCyc, so a group may be only a fragment of its pathway.

1. Dolichyl phosphate mannose  protein mannosyltransferase  endoplasmic reticular
   Dolichyl phosphate D mannose → Dolichol phosphate C15H27O4P + H+ + Mannan  (cytoplasm)
   Genes: (EHEL_021230-t26_1-p1 and EHEL_021230-t26_1-p1) or EHEL_021230-t26_1-p1
   MetaNetX MNXR97727

2. Glycolipid 1 2 alpha D mannosyltransferase  Golgi apparatus, EC 2.4.1.131
   GDP-D-mannose + alpha D mannosyl 2 beta D mannosyl diacetylchitobiosyldiphosphodolichol → GDP + H+ + alpha D mannosyl 3 beta D mannosyl diacetylchitodiphosphodolichol  (cytoplasm)
   Genes: EHEL_041060-t26_1-p1
   MetaNetX MNXR99770

3. Glycolipid 1 2 alpha D mannosyltransferase  Golgi apparatus, EC 2.4.1.131
   GDP-D-mannose + alpha D mannosyl 3 beta D mannosyl diacetylchitodiphosphodolichol → GDP + H+ + alpha D Mannosyl 4 beta D mannosyl diacetylchitobiosyldiphosphodolichol  (cytoplasm)
   Genes: EHEL_041060-t26_1-p1
   MetaNetX MNXR99774

Genes: EHEL_041060-t26_1-p1, EHEL_021230-t26_1-p1